Glycerophospholipid metabolism in Staphylococcus aureus subsp aureus 21172 (part 1 of 2)
Subsystem of AGORA2 Staphylococcus aureus subsp aureus 21172, a genome-scale metabolic model of Staphylococcus aureus subsp aureus 21172, version 2.01. It holds 160 reactions and 21 genes.

1. 14-methyl-hexa-decanoyl-ACP[acyl-carrier-protein] transferase (AIHPDCOATA), EC 2.3.1.180
   14-methyl-hexa-decanoyl-ACP + Coenzyme A <-> acyl carrier protein + fa12coa,Anteiso-C17:0 CoA Anteisoheptadecanoyl-CoA  (cytosol)
   Genes: SA21172_RS05725

2. 2-methylbutanoyl-CoA[acyl-carrier-protein] transferase (2MBCOATA), EC 2.3.1.180
   2-methylbutanoyl-CoA(4-) + acyl carrier protein <-> 2-methylbutanoyl-ACP,2-methylbutyryl-ACP + Coenzyme A  (cytosol)
   Genes: SA21172_RS05725

3. 12-methyl-tetra-decanoyl-ACP[acyl-carrier-protein] transferase (AIPDCOATA), EC 2.3.1.180
   12-methyl-tetra-decanoyl-ACP + Coenzyme A <-> acyl carrier protein + fa4coa,Anteiso-C15:0 CoA Anteisopentadecanoyl-CoA  (cytosol)
   Genes: SA21172_RS05725

4. 2-methylpropionyl-CoA[acyl-carrier-protein] transferase (IBCOATA), EC 2.3.1.180
   acyl carrier protein + isobutyryl-CoA(4-) <-> 2-methylpropionyl-ACP,isobutyryl-ACP + Coenzyme A  (cytosol)
   Genes: SA21172_RS05725

5. 14-methyl-pentadecanoyl-ACP[acyl-carrier-protein] transferase (IHDCOATA), EC 2.3.1.180
   14-methyl-pentadecanoyl-ACP + Coenzyme A <-> acyl carrier protein + fa6coa,Iso-C16:0 CoA Isohexadecanoyl-CoA  (cytosol)
   Genes: SA21172_RS05725

6. 15-methyl-hexa-decanoyl-ACP[acyl-carrier-protein] transferase (IHPDCOATA), EC 2.3.1.180
   15-methyl-hexa-decanoyl-ACP + Coenzyme A <-> acyl carrier protein + fa11coa, Iso-C17:0 CoA Isoheptadecanoyl-CoA  (cytosol)
   Genes: SA21172_RS05725

7. 13-methyl-tetra-decanoyl-ACP[acyl-carrier-protein] transferase (IPDCOATA), EC 2.3.1.180
   13-methyl-tetra-decanoyl-ACP + Coenzyme A <-> acyl carrier protein + fa3coa,Iso-C15:0 CoA Isopentadecanoyl-CoA  (cytosol)
   Genes: SA21172_RS05725

8. 12-methyl-tridecanoyl-ACP[acyl-carrier-protein] transferase (ITDCOATA), EC 2.3.1.180
   12-methyl-tridecanoyl-ACP + Coenzyme A <-> acyl carrier protein + fa1coa,Iso-C14:0 CoA Isotetradecanoyl-CoA  (cytosol)
   Genes: SA21172_RS05725

9. 3-methylbutanoyl-CoA[acyl-carrier-protein] transferase (IVCOATA), EC 2.3.1.180
   acyl carrier protein + Isovaleryl-CoA <-> 3-methylbutanoyl-ACP,isovaleryl-ACP + Coenzyme A  (cytosol)
   Genes: SA21172_RS05725

10. hexadecanoyl-ACP[acyl-carrier-protein] transferase (PMTCOATA), EC 2.3.1.180
   Coenzyme A + Palmitoyl-ACP (n-C16:0ACP) <-> acyl carrier protein + Palmitoyl-CoA (n-C16:0CoA)  (cytosol)
   Genes: SA21172_RS05725

11. stearyl-ACP[acyl-carrier-protein] transferase (STCOATA), EC 2.3.1.180
   Coenzyme A + Octadecanoyl-ACP (n-C18:0ACP) <-> acyl carrier protein + Stearoyl-CoA (n-C18:0CoA)  (cytosol)
   Genes: SA21172_RS05725

12. tetradecanoyl-ACP[acyl-carrier-protein] transferase (TDCOATA), EC 2.3.1.180
   Coenzyme A + Myristoyl-ACP (n-C14:0ACP) <-> acyl carrier protein + Tetradecanoyl-CoA (n-C14:0CoA)  (cytosol)
   Genes: SA21172_RS05725

13. myristoyl-1-acylglycerol-3-phosphate O-acyltransferase (ACOAAGPAT140), EC 2.3.1.51
   1-tetradecanoyl-sn-glycerol 3-phosphate + Tetradecanoyl-CoA (n-C14:0CoA) -> Coenzyme A + 1,2-ditetradecanoyl-sn-glycerol 3-phosphate  (cytosol)
   Genes: SA21172_RS08145

14. CDP-diacylglycerol synthetase (n-C14:0) (DASYN140), EC 2.7.7.41
   CTP + proton + 1,2-ditetradecanoyl-sn-glycerol 3-phosphate -> CDP-1,2-ditetradecanoylglycerol + Diphosphate  (cytosol)
   Genes: SA21172_RS05875

15. Phosphatidylglycerol synthase (n-C14:0) (PGSA140), EC 2.7.8.5
   CDP-1,2-ditetradecanoylglycerol + Glycerol 3-phosphate -> CMP + proton + Phosphatidylglycerophosphate (ditetradecanoyl, n-C14:0)  (cytosol)
   Genes: SA21172_RS05985

16. stearoyl-1-acylglycerol-3-phosphate O-acyltransferase (ACOAAGPAT180), EC 2.3.1.51
   1-octadecanoyl-sn-glycerol 3-phosphate + Stearoyl-CoA (n-C18:0CoA) -> Coenzyme A + 1,2-dioctadecanoyl-sn-glycerol 3-phosphate  (cytosol)
   Genes: SA21172_RS08145

17. CDP-diacylglycerol synthetase (n-C18:0) (DASYN180), EC 2.7.7.41
   CTP + proton + 1,2-dioctadecanoyl-sn-glycerol 3-phosphate -> CDP-1,2-dioctadecanoylglycerol + Diphosphate  (cytosol)
   Genes: SA21172_RS05875

18. Phosphatidylglycerol synthase (n-C18:0) (PGSA180), EC 2.7.8.5
   CDP-1,2-dioctadecanoylglycerol + Glycerol 3-phosphate -> CMP + proton + Phosphatidylglycerophosphate (dioctadecanoyl, n-C18:0)  (cytosol)
   Genes: SA21172_RS05985

19. phosphatidylglycerol phosphate phosphatase (n-C18:0) (PGPP180), EC 3.1.3.27
   Water + Phosphatidylglycerophosphate (dioctadecanoyl, n-C18:0) -> Phosphatidylglycerol (dioctadecanoyl, n-C18:0) + hydrogenphosphate  (cytosol)

20. stearoyl-cardiolipin synthase (CLPNS180), EC 2.7.8.-
   2 Phosphatidylglycerol (dioctadecanoyl, n-C18:0) <-> cardiolipin (tetraoctadecanoyl, n-C18:0) + Glycerol  (cytosol)
   Genes: SA21172_RS06160 or SA21172_RS09035

21. myristoyl-cardiolipin synthase (CLPNS140), EC 2.7.8.-
   2 Phosphatidylglycerol (ditetradecanoyl, n-C14:0) <-> cardiolipin (tetratetradecanoyl, n-C14:0) + Glycerol  (cytosol)
   Genes: SA21172_RS06160 or SA21172_RS09035

22. palmitoyl-cardiolipin synthase (CLPNS160), EC 2.7.8.-
   2 Phosphatidylglycerol (dihexadecanoyl, n-C16:0) <-> cardiolipin (tetrahexadecanoyl, n-C16:0) + Glycerol  (cytosol)
   Genes: SA21172_RS09035 or SA21172_RS06160

23. anteisopentadecanoyl-cardiolipin synthase (CLPNSAI15), EC 2.7.8.-
   2 Phosphatidylglycerol (12-methyl-tetradecanoyl, anteiso-C15) <-> cardiolipin (12-methyl-tetradecanoyl, anteiso-C15) + Glycerol  (cytosol)
   Genes: SA21172_RS06160 or SA21172_RS09035

24. anteisoheptadecanoyl-cardiolipin synthase (CLPNSAI17), EC 2.7.8.-
   2 Phosphatidylglycerol (14-methyl-hexadecanoyl, anteiso-C17) <-> cardiolipin (14-methyl-hexadecanoyl, anteiso-C17) + Glycerol  (cytosol)
   Genes: SA21172_RS06160 or SA21172_RS09035

25. isotetradecanoyl-cardiolipin synthase (CLPNSI14), EC 2.7.8.-
   2 Phosphatidylglycerol (12-methyltridecanoyl, iso-C14) <-> cardiolipin (12-methyl-tridecanoyl, iso-C14) + Glycerol  (cytosol)
   Genes: SA21172_RS06160 or SA21172_RS09035

26. isopentadecanoyl-cardiolipin synthase (CLPNSI15), EC 2.7.8.-
   2 Phosphatidylglycerol (13-methyltetradecanoyl, iso-C15) <-> cardiolipin (13-methyl-tetradecanoyl, iso-C15) + Glycerol  (cytosol)
   Genes: SA21172_RS09035 or SA21172_RS06160

27. isohexadecanoyl-cardiolipin synthase (CLPNSI16), EC 2.7.8.-
   2 Phosphatidylglycerol (14-methylpentadecanoyl, iso-C16) <-> cardiolipin (14-methyl-pentadecanoyl, iso-C16) + Glycerol  (cytosol)
   Genes: SA21172_RS06160 or SA21172_RS09035

28. isoheptadecanoyl-cardiolipin synthase (CLPNSI17), EC 2.7.8.-
   2 Phosphatidylglycerol (15-methyl-hexadecanoyl, iso-C17) <-> cardiolipin (15-methyl-hexadecanoyl, iso-C17) + Glycerol  (cytosol)
   Genes: SA21172_RS06160 or SA21172_RS09035

29. Glycerol Kinase (GLYK), EC 2.7.1.30
   ATP + Glycerol -> ADP + Glycerol 3-phosphate + proton  (cytosol)
   Genes: SA21172_RS06065

30. glycerol-3-phosphate acyltransferase (C12:0) (G3PAT120), EC 2.3.1.15
   Dodecanoyl-ACP (n-C12:0ACP) + Glycerol 3-phosphate -> 1-acyl-sn-glycerol 3-phosphate(2-) + acyl carrier protein  (cytosol)
   Genes: SA21172_RS05720 and SA21172_RS06325

31. 1-tetradecanoyl-sn-glycerol 3-phosphate O-acyltransferase (n-C12:0) (AGPAT120), EC 2.3.1.51
   1-acyl-sn-glycerol 3-phosphate(2-) + Dodecanoyl-ACP (n-C12:0ACP) -> acyl carrier protein + 1,2-didodecanoyl-sn-glycerol 3-phosphate  (cytosol)
   Genes: SA21172_RS08145

32. CDP-diacylglycerol synthetase (n-C12:0) (DASYN120), EC 2.7.7.41
   CTP + proton + 1,2-didodecanoyl-sn-glycerol 3-phosphate -> CDP-1,2-didodecanoylglycerol + Diphosphate  (cytosol)
   Genes: SA21172_RS05875

33. Phosphatidylglycerol synthase (n-C12:0) (PGSA120), EC 2.7.8.5
   CDP-1,2-didodecanoylglycerol + Glycerol 3-phosphate -> CMP + proton + Phosphatidylglycerophosphate (didodecanoyl, n-C12:0)  (cytosol)
   Genes: SA21172_RS05985

34. Lysophospholipase L1 (2-acylglycerophosphotidate, n-C12:0) (LPLIPAL1A120), EC 3.1.1.5
   1-acyl-sn-glycerol 3-phosphate(2-) + Water -> laurate + Glycerol 3-phosphate + proton  (cytosol)
   Genes: SA21172_RS08325 or SA21172_RS06075

35. glycerol-3-phosphate acyltransferase (C14:0) (G3PAT140), EC 2.3.1.15
   Glycerol 3-phosphate + Myristoyl-ACP (n-C14:0ACP) -> 1-tetradecanoyl-sn-glycerol 3-phosphate + acyl carrier protein  (cytosol)
   Genes: SA21172_RS06325 and SA21172_RS05720

36. 1-tetradecanoyl-sn-glycerol 3-phosphate O-acyltransferase (n-C14:0) (AGPAT140), EC 2.3.1.51
   1-tetradecanoyl-sn-glycerol 3-phosphate + Myristoyl-ACP (n-C14:0ACP) -> acyl carrier protein + 1,2-ditetradecanoyl-sn-glycerol 3-phosphate  (cytosol)
   Genes: SA21172_RS08145

37. Lysophospholipase L1 (2-acylglycerophosphotidate, n-C14:0) (LPLIPAL1A140), EC 3.1.1.5
   1-tetradecanoyl-sn-glycerol 3-phosphate + Water -> Glycerol 3-phosphate + proton + tetradecanoate (n-C14:0)  (cytosol)
   Genes: SA21172_RS06075 or SA21172_RS08325

38. glycerol-3-phosphate acyltransferase (C14:1) (G3PAT141), EC 2.3.1.15
   Glycerol 3-phosphate + cis-tetradec-7-enoyl-[acyl-carrier protein] (n-C14:1) -> 1-tetradec-7-enoyl-sn-glycerol 3-phosphate + acyl carrier protein  (cytosol)
   Genes: SA21172_RS05720 and SA21172_RS06325

39. 1-tetradec-7-enoyl-sn-glycerol 3-phosphate O-acyltransferase (n-C14:1) (AGPAT141), EC 2.3.1.51
   1-tetradec-7-enoyl-sn-glycerol 3-phosphate + cis-tetradec-7-enoyl-[acyl-carrier protein] (n-C14:1) -> acyl carrier protein + 1,2-ditetradec-7-enoyl-sn-glycerol 3-phosphate  (cytosol)
   Genes: SA21172_RS08145

40. CDP-diacylglycerol synthetase (n-C14:1) (DASYN141), EC 2.7.7.41
   CTP + proton + 1,2-ditetradec-7-enoyl-sn-glycerol 3-phosphate -> CDP-1,2-ditetradec-7-enoylglycerol + Diphosphate  (cytosol)
   Genes: SA21172_RS05875

41. Phosphatidylglycerol synthase (n-C14:1) (PGSA141), EC 2.7.8.5
   CDP-1,2-ditetradec-7-enoylglycerol + Glycerol 3-phosphate -> CMP + proton + Phosphatidylglycerophosphate (ditetradec-7-enoyl, n-C14:1)  (cytosol)
   Genes: SA21172_RS05985

42. Lysophospholipase L1 (2-acylglycerophosphotidate, n-C14:1) (LPLIPAL1A141), EC 3.1.1.5
   1-tetradec-7-enoyl-sn-glycerol 3-phosphate + Water -> Glycerol 3-phosphate + proton + tetradecenoate (n-C14:1)  (cytosol)
   Genes: SA21172_RS06075 or SA21172_RS08325

43. glycerol-3-phosphate acyltransferase (C16:0) (G3PAT160), EC 2.3.1.15
   Glycerol 3-phosphate + Palmitoyl-ACP (n-C16:0ACP) -> 1-hexadecanoyl-sn-glycerol 3-phosphate + acyl carrier protein  (cytosol)
   Genes: SA21172_RS06325 and SA21172_RS05720

44. palmitoyl-1-acylglycerol-3-phosphate O-acyltransferase (ACOAAGPAT160), EC 2.3.1.51
   1-hexadecanoyl-sn-glycerol 3-phosphate + Palmitoyl-CoA (n-C16:0CoA) -> Coenzyme A + 1,2-dihexadecanoyl-sn-glycerol 3-phosphate  (cytosol)
   Genes: SA21172_RS08145

45. CDP-diacylglycerol synthetase (n-C16:0) (DASYN160), EC 2.7.7.41
   CTP + proton + 1,2-dihexadecanoyl-sn-glycerol 3-phosphate -> CDP-1,2-dihexadecanoylglycerol + Diphosphate  (cytosol)
   Genes: SA21172_RS05875

46. Phosphatidylglycerol synthase (n-C16:0) (PGSA160), EC 2.7.8.5
   CDP-1,2-dihexadecanoylglycerol + Glycerol 3-phosphate -> CMP + proton + Phosphatidylglycerophosphate (dihexadecanoyl, n-C16:0)  (cytosol)
   Genes: SA21172_RS05985

47. 1-hexadecanoyl-sn-glycerol 3-phosphate O-acyltransferase (n-C16:0) (AGPAT160), EC 2.3.1.51
   1-hexadecanoyl-sn-glycerol 3-phosphate + Palmitoyl-ACP (n-C16:0ACP) -> acyl carrier protein + 1,2-dihexadecanoyl-sn-glycerol 3-phosphate  (cytosol)
   Genes: SA21172_RS08145

48. Lysophospholipase L1 (2-acylglycerophosphotidate, n-C16:0) (LPLIPAL1A160), EC 3.1.1.5
   1-hexadecanoyl-sn-glycerol 3-phosphate + Water -> Glycerol 3-phosphate + proton + Hexadecanoate (n-C16:0)  (cytosol)
   Genes: SA21172_RS06075 or SA21172_RS08325

49. glycerol-3-phosphate acyltransferase (C16:1) (G3PAT161), EC 2.3.1.15
   Glycerol 3-phosphate + cis-hexadec-9-enoyl-[acyl-carrier protein] (n-C16:1) -> 1-hexadec-9-enoyl-sn-glycerol 3-phosphate + acyl carrier protein  (cytosol)
   Genes: SA21172_RS06325 and SA21172_RS05720

50. 1-hexadec-7-enoyl-sn-glycerol 3-phosphate O-acyltransferase (n-C16:1) (AGPAT161), EC 2.3.1.51
   1-hexadec-9-enoyl-sn-glycerol 3-phosphate + cis-hexadec-9-enoyl-[acyl-carrier protein] (n-C16:1) -> acyl carrier protein + 1,2-dihexadec-9-enoyl-sn-glycerol 3-phosphate  (cytosol)
   Genes: SA21172_RS08145

51. CDP-diacylglycerol synthetase (n-C16:1) (DASYN161), EC 2.7.7.41
   CTP + proton + 1,2-dihexadec-9-enoyl-sn-glycerol 3-phosphate -> CDP-1,2-dihexadec-9-enoylglycerol + Diphosphate  (cytosol)
   Genes: SA21172_RS05875

52. Phosphatidylglycerol synthase (n-C16:1) (PGSA161), EC 2.7.8.5
   CDP-1,2-dihexadec-9-enoylglycerol + Glycerol 3-phosphate -> CMP + proton + Phosphatidylglycerophosphate (dihexadec-9-enoyl, n-C16:1)  (cytosol)
   Genes: SA21172_RS05985

53. Lysophospholipase L1 (2-acylglycerophosphotidate, n-C16:1) (LPLIPAL1A161), EC 3.1.1.5
   1-hexadec-9-enoyl-sn-glycerol 3-phosphate + Water -> Glycerol 3-phosphate + proton + Hexadecenoate (n-C16:1)  (cytosol)
   Genes: SA21172_RS06075 or SA21172_RS08325

54. glycerol-3-phosphate acyltransferase (C18:0) (G3PAT180), EC 2.3.1.15
   Glycerol 3-phosphate + Octadecanoyl-ACP (n-C18:0ACP) -> 1-octadecanoyl-sn-glycerol 3-phosphate + acyl carrier protein  (cytosol)
   Genes: SA21172_RS05720 and SA21172_RS06325

55. 1-octadecanoyl-sn-glycerol 3-phosphate O-acyltransferase (n-C18:0) (AGPAT180), EC 2.3.1.51
   1-octadecanoyl-sn-glycerol 3-phosphate + Octadecanoyl-ACP (n-C18:0ACP) -> acyl carrier protein + 1,2-dioctadecanoyl-sn-glycerol 3-phosphate  (cytosol)
   Genes: SA21172_RS08145

56. Phosphatidate phosphatase (n-C18:0) (PAPA180), EC 3.1.3.4
   Water + 1,2-dioctadecanoyl-sn-glycerol 3-phosphate -> 1,2-Diacyl-sn-glycerol (dioctadecanoyl, n-C18:0) + hydrogenphosphate  (cytosol)

57. diacylglycerol kinase (n-C18:0) (DAGK180), EC 2.7.1.107
   1,2-Diacyl-sn-glycerol (dioctadecanoyl, n-C18:0) + ATP -> ADP + proton + 1,2-dioctadecanoyl-sn-glycerol 3-phosphate  (cytosol)
   Genes: SA21172_RS07380

58. Lysophospholipase L1 (2-acylglycerophosphotidate, n-C18:0) (LPLIPAL1A180), EC 3.1.1.5
   1-octadecanoyl-sn-glycerol 3-phosphate + Water -> Glycerol 3-phosphate + proton + octadecanoate (n-C18:0)  (cytosol)
   Genes: SA21172_RS06075 or SA21172_RS08325

59. glycerol-3-phosphate acyltransferase (C18:1) (G3PAT181), EC 2.3.1.15
   Glycerol 3-phosphate + cis-octadec-11-enoyl-[acyl-carrier protein] (n-C18:1) -> 1-octadec-11-enoyl-sn-glycerol 3-phosphate + acyl carrier protein  (cytosol)
   Genes: SA21172_RS05720 and SA21172_RS06325

60. 1-octadec-7-enoyl-sn-glycerol 3-phosphate O-acyltransferase (n-C18:1) (AGPAT181), EC 2.3.1.51
   1-octadec-11-enoyl-sn-glycerol 3-phosphate + cis-octadec-11-enoyl-[acyl-carrier protein] (n-C18:1) -> acyl carrier protein + 1,2-dioctadec-11-enoyl-sn-glycerol 3-phosphate  (cytosol)
   Genes: SA21172_RS08145

61. CDP-diacylglycerol synthetase (n-C18:1) (DASYN181), EC 2.7.7.41
   CTP + proton + 1,2-dioctadec-11-enoyl-sn-glycerol 3-phosphate -> CDP-1,2-dioctadec-11-enoylglycerol + Diphosphate  (cytosol)
   Genes: SA21172_RS05875

62. Phosphatidylglycerol synthase (n-C18:1) (PGSA181), EC 2.7.8.5
   CDP-1,2-dioctadec-11-enoylglycerol + Glycerol 3-phosphate -> CMP + proton + Phosphatidylglycerophosphate (dioctadec-11-enoyl, n-C18:1)  (cytosol)
   Genes: SA21172_RS05985

63. Lysophospholipase L1 (2-acylglycerophosphotidate, n-C18:1) (LPLIPAL1A181), EC 3.1.1.5
   1-octadec-11-enoyl-sn-glycerol 3-phosphate + Water -> Glycerol 3-phosphate + proton + octadecenoate (n-C18:1)  (cytosol)
   Genes: SA21172_RS08325 or SA21172_RS06075

64. anteisopentadecanoyl-glycerol-3-phosphate O-acyltransferase (G3PATAI15), EC 2.3.1.15
   fa4coa,Anteiso-C15:0 CoA Anteisopentadecanoyl-CoA + Glycerol 3-phosphate + proton -> 1-anteisopentadecanoyl-sn-glycerol 3-phosphate (12-methyl-tetradecanoyl, anteiso-C15) + Coenzyme A  (cytosol)
   Genes: SA21172_RS05720 and SA21172_RS06325

65. anteisopentadecanoyl-1-acylglycerol-3-phosphate O-acyltransferase (ACOAAGPATAI15), EC 2.3.1.51
   1-anteisopentadecanoyl-sn-glycerol 3-phosphate (12-methyl-tetradecanoyl, anteiso-C15) + fa4coa,Anteiso-C15:0 CoA Anteisopentadecanoyl-CoA -> Coenzyme A + proton + 1,2-dianteisopentadecanoyl-sn-glycerol 3-phosphate (12-methyl-tetradecanoyl, anteiso-C15)  (cytosol)
   Genes: SA21172_RS08145

66. anteisopentadecanoyl-phosphatidate cytidylyltransferase (DASYNAI15), EC 2.7.7.41
   CTP + proton + 1,2-dianteisopentadecanoyl-sn-glycerol 3-phosphate (12-methyl-tetradecanoyl, anteiso-C15) -> CDP-1,2-dianteisopentadecanoylglycerol (12-methyl-tetradecanoyl, anteiso-C15) + Diphosphate  (cytosol)
   Genes: SA21172_RS05875

67. anteisopentadecanoyl-CDPdiacylglycerolsn-glycerol-3-phosphate 3-phosphatidyltransferase (PGSAAI15), EC 2.7.8.5
   CDP-1,2-dianteisopentadecanoylglycerol (12-methyl-tetradecanoyl, anteiso-C15) + Glycerol 3-phosphate -> CMP + proton + Phosphatidylglycerophosphate (12-methyl-tetradecanoyl, anteiso-C15)  (cytosol)
   Genes: SA21172_RS05985

68. anteisoheptadecanoyl-glycerol-3-phosphate O-acyltransferase (G3PATAI17), EC 2.3.1.15
   fa12coa,Anteiso-C17:0 CoA Anteisoheptadecanoyl-CoA + Glycerol 3-phosphate -> 1-anteisoheptadecanoyl-sn-glycerol 3-phosphate (14-methyl-hexadecanoyl, anteiso-C17) + Coenzyme A  (cytosol)
   Genes: SA21172_RS05720 and SA21172_RS06325

69. anteisoheptadecanoyl-1-acylglycerol-3-phosphate O-acyltransferase (ACOAAGPATAI17), EC 2.3.1.51
   1-anteisoheptadecanoyl-sn-glycerol 3-phosphate (14-methyl-hexadecanoyl, anteiso-C17) + fa12coa,Anteiso-C17:0 CoA Anteisoheptadecanoyl-CoA -> Coenzyme A + 1,2-dianteisoheptadecanoyl-sn-glycerol 3-phosphate (14-methyl-hexadecanoyl, anteiso-C17)  (cytosol)
   Genes: SA21172_RS08145

70. anteisoheptadecanoyl-phosphatidate cytidylyltransferase (DASYNAI17), EC 2.7.7.41
   CTP + proton + 1,2-dianteisoheptadecanoyl-sn-glycerol 3-phosphate (14-methyl-hexadecanoyl, anteiso-C17) -> CDP-1,2-dianteisoheptadecanoylglycerol (14-methyl-hexadecanoyl, anteiso-C17) + Diphosphate  (cytosol)
   Genes: SA21172_RS05875

71. anteisoheptadecanoyl-CDPdiacylglycerolsn-glycerol-3-phosphate 3-phosphatidyltransferase (PGSAAI17), EC 2.7.8.5
   CDP-1,2-dianteisoheptadecanoylglycerol (14-methyl-hexadecanoyl, anteiso-C17) + Glycerol 3-phosphate -> CMP + proton + Phosphatidylglycerophosphate (14-methyl-hexadecanoyl, anteiso-C17)  (cytosol)
   Genes: SA21172_RS05985

72. anteisoheptadecanoyl-Phosphatidylglycerophosphate phosphohydrolase (PGPPAI17), EC 3.1.3.27
   Water + Phosphatidylglycerophosphate (14-methyl-hexadecanoyl, anteiso-C17) -> Phosphatidylglycerol (14-methyl-hexadecanoyl, anteiso-C17) + hydrogenphosphate  (cytosol)

73. anteisoheptadecanoyl-CDPdiacylglycerol-serine O-phosphatidyltransferase (PSSAAI17), EC 2.7.8.8
   CDP-1,2-dianteisoheptadecanoylglycerol (14-methyl-hexadecanoyl, anteiso-C17) + L-serine -> CMP + proton + Phosphatidylserine (14-methyl-hexadecanoyl, anteiso-C17)  (cytosol)

74. anteisoheptadecanoyl-phosphatidylserine decarboxylase (PSDAI17), EC 4.1.1.65
   proton + Phosphatidylserine (14-methyl-hexadecanoyl, anteiso-C17) -> Carbon dioxide + Phosphatidylethanolamine (14-methyl-hexadecanoyl, anteiso-C17)  (cytosol)

75. anteisoheptadecanoyl-phosphatidic acid phosphatase (PAAI17P), EC 3.1.3.4
   Water + 1,2-dianteisoheptadecanoyl-sn-glycerol 3-phosphate (14-methyl-hexadecanoyl, anteiso-C17) -> 1,2-Dianteisoheptadecanoyl-sn-glycerol + hydrogenphosphate  (cytosol)

76. anteisoheptadecanoyl-UDP-glucosyltransferase (monoglucosyl) (AIHDUDPMG)
   1,2-Dianteisoheptadecanoyl-sn-glycerol + UDPglucose <-> proton + Monoglucosyl-1,2 dianteisoheptadecanoylglycerol + UDP  (cytosol)
   Genes: SA21172_RS04250

77. anteisoheptadecanoyl-UDP-glucosyltransferase (diglucosyl) (AIHDUPDG)
   Monoglucosyl-1,2 dianteisoheptadecanoylglycerol + UDPglucose <-> Diglucosyl-1,2 dianteisoheptadecanoylglycerol + proton + UDP  (cytosol)
   Genes: SA21172_RS04250

78. anteisoheptadecanoyl-Diacylglycerol kinase (IAHDGK), EC 2.7.1.107
   1,2-Dianteisoheptadecanoyl-sn-glycerol + ATP -> ADP + proton + 1,2-dianteisoheptadecanoyl-sn-glycerol 3-phosphate (14-methyl-hexadecanoyl, anteiso-C17)  (cytosol)
   Genes: SA21172_RS07380

79. isotetradecanoyl-glycerol-3-phosphate O-acyltransferase (G3PATI14), EC 2.3.1.15
   Glycerol 3-phosphate + proton + fa1coa,Iso-C14:0 CoA Isotetradecanoyl-CoA -> 1-isotetradecanoyl-sn-glycerol 3-phosphate (12-methyl-tridecanoyl, iso-C14) + Coenzyme A  (cytosol)
   Genes: SA21172_RS05720 and SA21172_RS06325

80. isotetradecanoyl-1-acylglycerol-3-phosphate O-acyltransferase (ACOAAGPATI14), EC 2.3.1.51
   1-isotetradecanoyl-sn-glycerol 3-phosphate (12-methyl-tridecanoyl, iso-C14) + fa1coa,Iso-C14:0 CoA Isotetradecanoyl-CoA -> Coenzyme A + proton + 1,2-diisotetradecanoyl-sn-glycerol 3-phosphate (12-methyl-tridecanoyl, iso-C14)  (cytosol)
   Genes: SA21172_RS08145

81. isotetradecanoyl-phosphatidate cytidylyltransferase (DASYNI14), EC 2.7.7.41
   CTP + proton + 1,2-diisotetradecanoyl-sn-glycerol 3-phosphate (12-methyl-tridecanoyl, iso-C14) -> CDP-1,2-diisotetradecanoylglycerol (12-methyl-tridecanoyl, iso-C14) + Diphosphate  (cytosol)
   Genes: SA21172_RS05875